AGORA2 Escherichia coli 96 154: Butanoate metabolism
Organism: Escherichia coli 96 154
9 reactions and 8 genes.

reaction | equation | compartment | EC | gene rule | PMID
3HBCOAE: (S)-3-Hydroxybutanoyl-coa[c] 3-epimerase | (S)-3-hydroxybutanoyl-CoA(4-) ⇌ (R)-3-hydroxybutanoyl-CoA(4-) | cytosol | 5.1.2.3 | (EC96154_RS17885 or EC96154_RS10570) or (EC96154_RS17885 or EC96154_RS10570) | -
ACACCTr: Acetyl-CoA:acetoacetyl-CoA transferase, reversible | Acetoacetyl-CoA + Acetate ⇌ Acetoacetate + Acetyl-CoA | cytosol | 2.8.3.8 | EC96154_RS20975 and EC96154_RS20975 | -
BDH: (R)-3-Hydroxybutanoate:NAD+ oxidoreductase | (R)-3-hydroxybutyrate + NAD+ ⇌ Acetoacetate + H+ + NADH | cytosol | 1.1.1.30 | EC96154_RS16115 | -
BUTCTr: Acetyl-CoA:butyrate-CoA transferase, reversible | Acetate + Butanoyl-CoA ⇌ Acetyl-CoA + Butyrate | cytosol | 2.8.3.8 | EC96154_RS20975 and EC96154_RS20975 | -
GLUTCOADH2: glutaryl-CoA dehydrogenase | FAD + glutaryl-CoA(5-) + H+ → crotonoyl-CoA(4-) + CO2 + FADH2 | cytosol | 1.3.8.6 | - | -
ACOAD1: acyl-CoA dehydrogenase (butanoyl-CoA) | crotonoyl-CoA(4-) + H+ + NADH ⇌ Butanoyl-CoA + NAD+ | cytosol | 1.3.8.1 | EC96154_RS06370 | -
MALDDH: malate decarboxylating oxidoreductase (decarboxylating) | D-Malate + NAD+ → CO2 + NADH + Pyruvate | cytosol | 1.1.1.83 | EC96154_RS20480 and EC96154_RS20480 | -
SSALxr: succinate-semialdehyde dehydrogenase (NAD), reversible | H2O + NAD+ + Succinic semialdehyde ⇌ 2 H+ + NADH + Succinate | cytosol | 1.2.1.16, 1.2.1.24 | EC96154_RS21660 | -
SSALyr: succinate-semialdehyde dehydrogenase (NADP), reversible | H2O + NADP+ + Succinic semialdehyde ⇌ 2 H+ + NADPH + Succinate | cytosol | 1.2.1.16 | EC96154_RS16485 | -

Genes: EC96154_RS17885, EC96154_RS10570, EC96154_RS20975, EC96154_RS06370, EC96154_RS16115, EC96154_RS20480, EC96154_RS21660, EC96154_RS16485